Tetrahydrobiopterin metabolism in Oxalobacter formigenes HOxBLS
Subsystem of AGORA 1.03 Oxalobacter formigenes HOxBLS, a genome-scale metabolic model of Oxalobacter formigenes HOxBLS. It holds 3 reactions and 2 genes.

1. 6, 7-Dihydropteridine Reductase, EC 1.5.1.34
   6,7-dihydrobiopterin + H+ + NADH => NAD+ + 5,6,7,8-tetrahydrobiopterin  (cytosol)
   Genes: 556268.6.peg.2421

2. GTP Cyclohydrolase I, EC 3.5.4.16
   GTP + H2O => 7,8-dihydroneopterin 3-triphosphate(4-) + Formate + H+  (cytosol)
   Genes: 556268.6.peg.2222

3. NADPH:6, 7-Dihydropteridine Oxidoreductase Ec:1.5.1.34
   6,7-dihydrobiopterin + H+ + NADPH => NADP+ + 5,6,7,8-tetrahydrobiopterin  (cytosol)
   Genes: 556268.6.peg.2421